A KEGG organism pathway
Organism: Campylobacter coli FB1 (Prokaryotes > Bacteria > Campylobacterota > Campylobacter)
Projected from a reference pathway through KEGG orthologs, so not all of it need apply to this organism.

## Reaction sequence 1
1) D-Fructose 6-phosphate + D-Glyceraldehyde 3-phosphate <=> D-Erythrose 4-phosphate + D-Xylulose 5-phosphate (R01067, EC 2.2.1.1). Catalysed by transketolase: tktA (VC76_00555).
2) D-Erythrose 4-phosphate + D-Fructose 6-phosphate <=> Sedoheptulose 7-phosphate + D-Glyceraldehyde 3-phosphate. Sedoheptulose 7-phosphate + D-Glyceraldehyde 3-phosphate <=> D-Erythrose 4-phosphate + D-Fructose 6-phosphate (R08575, EC 2.2.1.2). Catalysed by transaldolase: tal (VC76_01460).
3) Sedoheptulose 7-phosphate + D-Glyceraldehyde 3-phosphate <=> D-Ribose 5-phosphate + D-Xylulose 5-phosphate (R01641, EC 2.2.1.1). Catalysed by transketolase: tktA.
4) D-Xylulose 5-phosphate <=> D-Ribulose 5-phosphate. D-Ribulose 5-phosphate <=> D-Xylulose 5-phosphate (R01529, EC 5.1.3.1). Catalysed by ribulose-phosphate 3-epimerase: rpe (VC76_02360).
5) D-Ribulose 5-phosphate <=> D-Ribose 5-phosphate. D-Ribose 5-phosphate <=> D-Ribulose 5-phosphate (R01056, EC 5.3.1.6). Catalysed by ribose 5-phosphate isomerase B: rpiB (VC76_04660).

## Reaction sequence 2
1) Nitrate => Nitrite. Nitrite + Acceptor + H2O <=> Nitrate + Reduced acceptor (R00798, EC 1.7.99.-). Catalysed by nitrate reductase (cytochrome): napA (VC76_03780); nitrate reductase (cytochrome), electron transfer subunit: napB (VC76_03795). Alternatively: 2 Ferrocytochrome + Nitrate <=> 2 Ferricytochrome + Nitrite + H2O (R03071, EC 1.9.6.1). Catalysed by nitrate reductase (cytochrome): napA.
2) Nitrite <=> Ammonia. Ammonia + 2 H2O + 6 Ferricytochrome c <=> Nitrite + 6 Ferrocytochrome c + 6 H+ (R05712, EC 1.7.2.2). Catalysed by nitrite reductase (cytochrome c-552): nrfA (VC76_06805); cytochrome c nitrite reductase small subunit: nrfH (VC76_06810).

## Reaction sequence 3
1) Acetyl-CoA <=> Acetyl phosphate. Acetyl-CoA + Orthophosphate <=> CoA + Acetyl phosphate (R00230, EC 2.3.1.8). Catalysed by phosphate acetyltransferase: pta (VC76_03380).
2) Acetyl phosphate <=> Acetate. ATP + Acetate <=> ADP + Acetyl phosphate (R00315, EC 2.7.2.1). Catalysed by acetate kinase: ackA (VC76_03385).

## Reaction sequence 4 (genes listed for only part of it)
1) Acetyl-CoA <=> Pyruvate. 2 Reduced ferredoxin + Acetyl-CoA + CO2 + 2 H+ <=> 2 Oxidized ferredoxin + Pyruvate + CoA (R01196, EC 1.2.7.1, 1.2.7.11). Catalysed by 2-oxoglutarate/2-oxoacid ferredoxin oxidoreductase subunit alpha: korA (VC76_02795); 2-oxoglutarate/2-oxoacid ferredoxin oxidoreductase subunit beta: korB (VC76_02800); pyruvate-ferredoxin/flavodoxin oxidoreductase: nifJ (VC76_07285). Alternatively: Pyruvate + CoA + Oxidized flavodoxin <=> Acetyl-CoA + CO2 + Reduced flavodoxin (R10866, EC 1.2.8.1). Catalysed by pyruvate-ferredoxin/flavodoxin oxidoreductase: nifJ.
2) Pyruvate <=> Phosphoenolpyruvate. Reaction R00199 or R00206. No gene is listed for this step.
3) Phosphoenolpyruvate <=> Oxaloacetate. Reaction R00345. No gene is listed for this step.
  Alternative to steps 2-3: Pyruvate <=> Oxaloacetate. ATP + Pyruvate + HCO3- <=> ADP + Orthophosphate + Oxaloacetate (R00344, EC 6.4.1.1). Catalysed by pyruvate carboxylase subunit A: cfiB (VC76_05045); pyruvate carboxylase subunit B: cfiA (VC76_04700).
4) Oxaloacetate <=> (S)-Malate. (S)-Malate + NAD+ <=> Oxaloacetate + NADH + H+ (R00342, EC 1.1.1.37). Catalysed by malate dehydrogenase: mdh (VC76_02775).
5) (S)-Malate <=> Fumarate. (S)-Malate <=> Fumarate + H2O (R01082, EC 4.2.1.2). Catalysed by fumarate hydratase, class II: fumC (VC76_06845).
6) Fumarate <=> Succinate. Quinone + Succinate <=> Hydroquinone + Fumarate (R02164, EC 1.3.5.1). Catalysed by succinate dehydrogenase flavoprotein subunit: frdA (VC76_02140); succinate dehydrogenase iron-sulfur subunit: frdB (VC76_02145); succinate dehydrogenase subunit C: frdC (VC76_02135).
7) Succinate <=> Succinyl-CoA. ATP + Succinate + CoA <=> ADP + Orthophosphate + Succinyl-CoA (R00405, EC 6.2.1.5). Catalysed by succinyl-CoA synthetase alpha subunit: sucD (VC76_02785); succinyl-CoA synthetase beta subunit: sucC (VC76_02780).
8) Succinyl-CoA <=> 2-Oxoglutarate. 2 Reduced ferredoxin + Succinyl-CoA + CO2 + 2 H+ <=> 2 Oxidized ferredoxin + 2-Oxoglutarate + CoA (R01197, EC 1.2.7.11, 1.2.7.3). Catalysed by 2-oxoglutarate/2-oxoacid ferredoxin oxidoreductase subunit alpha: korA; 2-oxoglutarate/2-oxoacid ferredoxin oxidoreductase subunit beta: korB; 2-oxoglutarate ferredoxin oxidoreductase subunit delta: hydA_1 (VC76_02790); 2-oxoglutarate ferredoxin oxidoreductase subunit gamma: VC76_02805.
9) 2-Oxoglutarate <=> Isocitrate. Isocitrate + NADP+ <=> 2-Oxoglutarate + CO2 + NADPH + H+ (R00267, EC 1.1.1.42). Catalysed by isocitrate dehydrogenase: icd2 (VC76_02770).
10) Isocitrate <=> cis-Aconitate. Isocitrate <=> cis-Aconitate + H2O (R01900, EC 4.2.1.3). Catalysed by aconitate hydratase 2 / 2-methylisocitrate dehydratase: acnB (VC76_04045).
11) cis-Aconitate <=> Citrate. Citrate <=> cis-Aconitate + H2O (R01325, EC 4.2.1.3). Catalysed by aconitate hydratase 2 / 2-methylisocitrate dehydratase: acnB.
12) Citrate <=> (3S)-Citryl-CoA. Reaction R01322. No gene is listed for this step.
13) (3S)-Citryl-CoA <=> Oxaloacetate + Acetyl-CoA. Reaction R00354. No gene is listed for this step.

## Reaction sequence 5 (genes listed for only part of it)
1) CO2 + D-Ribulose 1,5-bisphosphate <=> 3-Phospho-D-glycerate. Reaction R00024. No gene is listed for this step.
2) 3-Phospho-D-glycerate <=> 3-Phospho-D-glyceroyl phosphate. ATP + 3-Phospho-D-glycerate <=> ADP + 3-Phospho-D-glyceroyl phosphate (R01512, EC 2.7.2.3). Catalysed by phosphoglycerate kinase: pgk (VC76_07015).
3) 3-Phospho-D-glyceroyl phosphate <=> D-Glyceraldehyde 3-phosphate. D-Glyceraldehyde 3-phosphate + Orthophosphate + NAD+ <=> 3-Phospho-D-glyceroyl phosphate + NADH + H+ (R01061, EC 1.2.1.12). Catalysed by glyceraldehyde 3-phosphate dehydrogenase (phosphorylating): gap (VC76_07020).
4) D-Glyceraldehyde 3-phosphate <=> Glycerone phosphate (R01015, EC 5.3.1.1). Catalysed by triosephosphate isomerase (TIM): tpiA (VC76_07010).
5) D-Glyceraldehyde 3-phosphate + Glycerone phosphate <=> D-Fructose 1,6-bisphosphate. D-Fructose 1,6-bisphosphate <=> Glycerone phosphate + D-Glyceraldehyde 3-phosphate (R01068, EC 4.1.2.13). Catalysed by fructose-bisphosphate aldolase, class II: fba (VC76_06300).
6) D-Fructose 1,6-bisphosphate <=> D-Fructose 6-phosphate. D-Fructose 1,6-bisphosphate + H2O <=> D-Fructose 6-phosphate + Orthophosphate (R00762, EC 3.1.3.11). Catalysed by fructose-1,6-bisphosphatase I: fbp (VC76_04070).
7) D-Fructose 6-phosphate + D-Glyceraldehyde 3-phosphate <=> D-Erythrose 4-phosphate + D-Xylulose 5-phosphate. Reaction R01067 (tktA), as in step 1 of reaction sequence 1.
8) D-Erythrose 4-phosphate + Glycerone phosphate <=> Sedoheptulose 1,7-bisphosphate. Sedoheptulose 1,7-bisphosphate <=> Glycerone phosphate + D-Erythrose 4-phosphate (R01829, EC 4.1.2.13). Catalysed by fructose-bisphosphate aldolase, class II: fba.
9) From the product of step 7: D-Erythrose 4-phosphate + D-Fructose 6-phosphate <=> Sedoheptulose 7-phosphate + D-Glyceraldehyde 3-phosphate. Reaction R08575 (tal), as in step 2 of reaction sequence 1.
10) From the product of step 8: Sedoheptulose 1,7-bisphosphate <=> Sedoheptulose 7-phosphate. Reaction R01845. No gene is listed for this step.
11) Sedoheptulose 7-phosphate + D-Glyceraldehyde 3-phosphate <=> D-Ribose 5-phosphate + D-Xylulose 5-phosphate. Reaction R01641 (tktA), as in step 3 of reaction sequence 1.
12) D-Ribose 5-phosphate <=> D-Ribulose 5-phosphate. Reaction R01056 (rpiB), as in step 5 of reaction sequence 1.
13) From the product of step 11: D-Xylulose 5-phosphate <=> D-Ribulose 5-phosphate. Reaction R01529 (rpe), as in step 4 of reaction sequence 1.
14) D-Ribulose 5-phosphate <=> D-Ribulose 1,5-bisphosphate. Reaction R01523. No gene is listed for this step.

## Reaction sequence 6 (genes listed for only part of it)
1) beta-D-Glucose 6-phosphate <=> D-Glucono-1,5-lactone 6-phosphate. Reaction R02736 or R10907. No gene is listed for this step.
2) D-Glucono-1,5-lactone 6-phosphate <=> 6-Phospho-D-gluconate. Reaction R02035. No gene is listed for this step.
3) 6-Phospho-D-gluconate <=> D-Ribulose 5-phosphate. Reaction R01528 or R10221. No gene is listed for this step.
4) D-Ribulose 5-phosphate <=> D-Xylulose 5-phosphate. Reaction R01529 (rpe), as in step 4 of reaction sequence 1.
5) From the product of step 3: D-Ribulose 5-phosphate <=> D-Ribose 5-phosphate. Reaction R01056 (rpiB), as in step 5 of reaction sequence 1.
6) D-Ribose 5-phosphate + D-Xylulose 5-phosphate <=> Sedoheptulose 7-phosphate + D-Glyceraldehyde 3-phosphate. Reaction R01641 (tktA), as in step 3 of reaction sequence 1.
7) Sedoheptulose 7-phosphate + D-Glyceraldehyde 3-phosphate <=> D-Erythrose 4-phosphate + D-Fructose 6-phosphate. Reaction R08575 (tal), as in step 2 of reaction sequence 1.
8) D-Erythrose 4-phosphate + D-Xylulose 5-phosphate <=> D-Fructose 6-phosphate + D-Glyceraldehyde 3-phosphate. Reaction R01067 (tktA), as in step 1 of reaction sequence 1.
9) D-Fructose 6-phosphate <=> alpha-D-Glucose 6-phosphate. alpha-D-Glucose 6-phosphate <=> D-Fructose 6-phosphate (R13199, EC 5.3.1.9). Catalysed by glucose-6-phosphate isomerase: pgi (VC76_07575).
10) alpha-D-Glucose 6-phosphate <=> beta-D-Glucose 6-phosphate (R02739, EC 5.3.1.9). Catalysed by glucose-6-phosphate isomerase: pgi.

## Reaction sequence 7 (genes listed for only part of it)
1) Oxaloacetate + Propanoyl-CoA <=> 2-Methylcitrate. 2-Methylcitrate + CoA <=> Propanoyl-CoA + Oxaloacetate + H2O (R00931, EC 2.3.3.5). Catalysed by 2-methylcitrate synthase: prpC (VC76_01425).
2) 2-Methylcitrate <=> 2-Methyl-trans-aconitate. Reaction R11263. No gene is listed for this step.
3) 2-Methyl-trans-aconitate <=> (Z)-But-2-ene-1,2,3-tricarboxylate. Reaction R11264. No gene is listed for this step.
  Alternative to steps 2-3: 2-Methylcitrate <=> (Z)-But-2-ene-1,2,3-tricarboxylate. 2-Methylcitrate <=> (Z)-But-2-ene-1,2,3-tricarboxylate + H2O (R04424, EC 4.2.1.79). Catalysed by 2-methylcitrate dehydratase: prpD (VC76_01430).
4) (Z)-But-2-ene-1,2,3-tricarboxylate <=> (2S,3R)-3-Hydroxybutane-1,2,3-tricarboxylate. (2S,3R)-3-Hydroxybutane-1,2,3-tricarboxylate <=> (Z)-But-2-ene-1,2,3-tricarboxylate + H2O (R04425, EC 4.2.1.99). Catalysed by aconitate hydratase 2 / 2-methylisocitrate dehydratase: acnB.
5) (2S,3R)-3-Hydroxybutane-1,2,3-tricarboxylate <=> Succinate. (2S,3R)-3-Hydroxybutane-1,2,3-tricarboxylate <=> Pyruvate + Succinate (R00409, EC 4.1.3.30). Catalysed by methylisocitrate lyase: prpB (VC76_01420).
6) Succinate <=> Fumarate. Reaction R02164 (frdA, frdB, frdC), as in step 6 of reaction sequence 4.
7) Fumarate <=> (S)-Malate. Reaction R01082 (fumC), as in step 5 of reaction sequence 4.
8) (S)-Malate <=> Oxaloacetate. Reaction R00342 (mdh), as in step 4 of reaction sequence 4. Alternatively: (S)-Malate + Quinone <=> Oxaloacetate + Hydroquinone (R00361, EC 1.1.5.4). Catalysed by malate dehydrogenase (quinone): mqo (VC76_02060).

## Further reactions
  Acetyl-CoA <=> Malonyl-CoA. ATP + Acetyl-CoA + HCO3- <=> ADP + Orthophosphate + Malonyl-CoA (R00742, EC 6.4.1.2). Catalysed by acetyl-CoA carboxylase, biotin carboxylase subunit: accC (VC76_06475); acetyl-CoA carboxylase carboxyl transferase subunit alpha: accA (VC76_02310); acetyl-CoA carboxylase carboxyl transferase subunit beta: accD (VC76_08100); acetyl-CoA carboxylase biotin carboxyl carrier protein: accB (VC76_06480).
  2-Hydroxymuconate <=> gamma-Oxalocrotonate (R03966, EC 5.3.2.6). Catalysed by 4-oxalocrotonate tautomerase: VC76_01370, VC76_06260.
  2-Hydroxy-5-methyl-cis,cis-muconate <=> 2-Oxo-5-methyl-cis-muconate (R05389, EC 5.3.2.6). Catalysed by 4-oxalocrotonate tautomerase: VC76_01370, VC76_06260.
  Oxaloacetate + Acetyl-CoA <=> Citrate. Citrate + CoA <=> Acetyl-CoA + H2O + Oxaloacetate (R00351, EC 2.3.3.1, 2.3.3.5). Catalysed by citrate synthase: gltA (VC76_08350); 2-methylcitrate synthase: prpC.
  Isocitrate <=> Oxalosuccinate. Isocitrate + NADP+ <=> Oxalosuccinate + NADPH + H+ (R01899, EC 1.1.1.42). Catalysed by isocitrate dehydrogenase: icd2.
  Oxalosuccinate <=> 2-Oxoglutarate. Oxalosuccinate <=> 2-Oxoglutarate + CO2 (R00268, EC 1.1.1.42). Catalysed by isocitrate dehydrogenase: icd2.
  2-Oxoglutarate <=> L-Glutamate. L-Glutamate + NADP+ + H2O <=> 2-Oxoglutarate + Ammonia + NADPH + H+ (R00248, EC 1.4.1.13). Catalysed by glutamate synthase (NADPH) large chain: gltB_1 (VC76_00060); glutamate synthase (NADPH) small chain: gltB_2 (VC76_00065).
  L-Lysine <=> D-Lysine (R00460, EC 5.1.1.10). Catalysed by amino-acid racemase: VC76_00410.
  Glycine <=> L-Serine. 5,10-Methylenetetrahydrofolate + Glycine + H2O <=> Tetrahydrofolate + L-Serine (R00945, EC 2.1.2.1). Catalysed by glycine hydroxymethyltransferase: glyA (VC76_02105).
  2-Phospho-D-glycerate <=> Phosphoenolpyruvate. 2-Phospho-D-glycerate <=> Phosphoenolpyruvate + H2O (R00658, EC 4.2.1.11). Catalysed by enolase 1/2/3: eno (VC76_08310).
  Acetate <=> Acetyl-CoA. ATP + Acetate + CoA <=> AMP + Diphosphate + Acetyl-CoA (R00235, EC 6.2.1.1). Catalysed by acetyl-CoA synthetase: acsA_2 (VC76_07585).
  10-Formyltetrahydrofolate <=> 5,10-Methenyltetrahydrofolate. 5,10-Methenyltetrahydrofolate + H2O <=> 10-Formyltetrahydrofolate + H+ (R01655, EC 3.5.4.9). Catalysed by methylenetetrahydrofolate dehydrogenase (NADP+) / methenyltetrahydrofolate cyclohydrolase: folD (VC76_04145).
  5,10-Methenyltetrahydrofolate <=> 5,10-Methylenetetrahydrofolate. 5,10-Methylenetetrahydrofolate + NADP+ <=> 5,10-Methenyltetrahydrofolate + NADPH (R01220, EC 1.5.1.5). Catalysed by methylenetetrahydrofolate dehydrogenase (NADP+) / methenyltetrahydrofolate cyclohydrolase: folD.
  5,10-Methylenetetrahydrofolate <=> 5-Methyltetrahydrofolate. 5-Methyltetrahydrofolate + NAD+ <=> 5,10-Methylenetetrahydrofolate + NADH + H+ (R07168, EC 1.5.1.54). Catalysed by methylenetetrahydrofolate reductase (NADH): metF (VC76_05910).
  (2R)-3-Sulfolactate <=> 3-Sulfopyruvate. (2R)-3-Sulfolactate + NAD+ <=> 3-Sulfopyruvate + NADH + H+ (R07136, EC 1.1.1.37). Catalysed by malate dehydrogenase: mdh.
  L-Aspartate <=> 4-Phospho-L-aspartate. ATP + L-Aspartate <=> ADP + 4-Phospho-L-aspartate (R00480, EC 2.7.2.4). Catalysed by aspartate kinase: lysC (VC76_06370).
  4-Phospho-L-aspartate <=> L-Aspartate 4-semialdehyde. L-Aspartate 4-semialdehyde + Orthophosphate + NADP+ <=> 4-Phospho-L-aspartate + NADPH + H+ (R02291, EC 1.2.1.11). Catalysed by aspartate-semialdehyde dehydrogenase: asd (VC76_04975).
  D-Altronate <=> 2-Dehydro-3-deoxy-D-gluconate. D-Altronate <=> 2-Dehydro-3-deoxy-D-gluconate + H2O (R01540, EC 4.2.1.7). Catalysed by altronate dehydratase small subunit: uxaA_1 (VC76_02540); altronate dehydratase large subunit: uxaA_2 (VC76_02545).
  Oxaloacetate <=> Phosphoenolpyruvate. ATP + Oxaloacetate <=> ADP + Phosphoenolpyruvate + CO2 (R00341, EC 4.1.1.49). Catalysed by phosphoenolpyruvate carboxykinase (ATP): pckA (VC76_04695).
  (S)-Malate <=> Pyruvate + CO2. (S)-Malate + NADP+ <=> Pyruvate + CO2 + NADPH + H+ (R00216, EC 1.1.1.40). Catalysed by malate dehydrogenase (oxaloacetate-decarboxylating)(NADP+): maeB (VC76_06460).
  Sulfate <=> Adenylyl sulfate. ATP + Sulfate <=> Diphosphate + Adenylyl sulfate (R00529, EC 2.7.7.4). Catalysed by sulfate adenylyltransferase: sat (VC76_00810).
  Glycolaldehyde <=> Glycolate. Glycolaldehyde + NAD+ + H2O <=> Glycolate + NADH + H+ (R01333, EC 1.2.1.21). Catalysed by lactaldehyde dehydrogenase / glycolaldehyde dehydrogenase: aldA (VC76_02575).
  Glycolate <=> Glyoxylate. Glycolate + Oxygen <=> Glyoxylate + Hydrogen peroxide (R00475, EC 1.1.3.15). Catalysed by glycolate dehydrogenase FAD-linked subunit: VC76_05980; glycolate dehydrogenase iron-sulfur subunit: lutA_2 (VC76_04790).
  Glycolate <=> Glyoxylate. Glycolate + Acceptor <=> Glyoxylate + Reduced acceptor (R00476, EC 1.1.99.14). Catalysed by glycolate dehydrogenase FAD-linked subunit: VC76_05980; glycolate dehydrogenase iron-sulfur subunit: lutA_2.
  Pyruvate <=> Phosphoenolpyruvate. ATP + Pyruvate <=> ADP + Phosphoenolpyruvate (R00200, EC 2.7.1.40). Catalysed by pyruvate kinase: pyk (VC76_02055).
  L-Glutamate <=> L-Glutamine. 2 L-Glutamate + NADP+ <=> L-Glutamine + 2-Oxoglutarate + NADPH + H+ (R00114, EC 1.4.1.13). Catalysed by glutamate synthase (NADPH) large chain: gltB_1; glutamate synthase (NADPH) small chain: gltB_2.
  L-Glutamate <=> L-Glutamyl-tRNA(Glu). tRNA(Glu) + L-Glutamate + ATP <=> L-Glutamyl-tRNA(Glu) + Diphosphate + AMP (R05578, EC 6.1.1.17). Catalysed by glutamyl-tRNA synthetase: gltX_1 (VC76_04095), gltX_2 (VC76_06465).
  L-Glutamyl-tRNA(Glu) <=> (S)-4-Amino-5-oxopentanoate. L-Glutamyl-tRNA(Glu) + NADPH + H+ <=> (S)-4-Amino-5-oxopentanoate + tRNA(Glu) + NADP+ (R04109, EC 1.2.1.70). Catalysed by glutamyl-tRNA reductase: hemA (VC76_02825).
  (S)-4-Amino-5-oxopentanoate <=> 5-Aminolevulinate. 5-Aminolevulinate <=> (S)-4-Amino-5-oxopentanoate (R02272, EC 5.4.3.8). Catalysed by glutamate-1-semialdehyde 2,1-aminomutase: hemL1 (VC76_04135).
  5-Aminolevulinate <=> Porphobilinogen. 2 5-Aminolevulinate <=> Porphobilinogen + 2 H2O (R00036, EC 4.2.1.24). Catalysed by porphobilinogen synthase: hemB (VC76_04810).
  Porphobilinogen <=> Hydroxymethylbilane. 4 Porphobilinogen + H2O <=> Hydroxymethylbilane + 4 Ammonia (R00084, EC 2.5.1.61). Catalysed by hydroxymethylbilane synthase: hemC (VC76_02840).
  Hydroxymethylbilane <=> Uroporphyrinogen III. Hydroxymethylbilane <=> Uroporphyrinogen III + H2O (R03165, EC 4.2.1.75). Catalysed by uroporphyrinogen-III synthase: VC76_05295.
  3-Phospho-D-glycerate <=> 3-Phosphonooxypyruvate. 3-Phospho-D-glycerate + NAD+ <=> 3-Phosphonooxypyruvate + NADH + H+ (R01513, EC 1.1.1.95). Catalysed by D-3-phosphoglycerate dehydrogenase / 2-oxoglutarate reductase: serA (VC76_04500).
  D-Ribose 5-phosphate <=> 5-Phospho-alpha-D-ribose 1-diphosphate. ATP + D-Ribose 5-phosphate <=> AMP + 5-Phospho-alpha-D-ribose 1-diphosphate (R01049, EC 2.7.6.1). Catalysed by ribose-phosphate pyrophosphokinase: prs (VC76_04625).
  L-Serine <=> O-Acetyl-L-serine. L-Serine + Acetyl-CoA <=> O-Acetyl-L-serine + CoA (R00586, EC 2.3.1.30). Catalysed by serine O-acetyltransferase: cysE (VC76_03690).
  Hydrogen sulfide + O-Acetyl-L-serine <=> Acetate + L-Cysteine. O-Acetyl-L-serine + Hydrogen sulfide <=> L-Cysteine + Acetate (R00897, EC 2.5.1.47). Catalysed by cysteine synthase: cysK (VC76_04600).
  L-Serine <=> 5,10-Methylenetetrahydromethanopterin. L-Serine + 5,6,7,8-Tetrahydromethanopterin <=> 5,10-Methylenetetrahydromethanopterin + Glycine + H2O (R09099, EC 2.1.2.1). Catalysed by glycine hydroxymethyltransferase: glyA.
  2-Phospho-D-glycerate <=> 3-Phospho-D-glycerate (R01518, EC 5.4.2.12). Catalysed by 2,3-bisphosphoglycerate-independent phosphoglycerate mutase: gpmI (VC76_02280).
  alpha-D-Glucose 6-phosphate <=> beta-D-Fructose 6-phosphate (R02740, EC 5.3.1.9). Catalysed by glucose-6-phosphate isomerase: pgi.
  4-Hydroxybenzoate <=> Phenol. 4-Hydroxybenzoate <=> Phenol + CO2 (R01238, EC 4.1.1.61). Catalysed by flavin prenyltransferase: pad1 (VC76_03715).
  Formate <=> CO2. Formate + NAD+ <=> H+ + CO2 + NADH (R00519, EC 1.17.1.9). Catalysed by formate dehydrogenase major subunit: fdhA (VC76_07470), fdoG (VC76_07475); formate dehydrogenase iron-sulfur subunit: fdhB1 (VC76_07465); formate dehydrogenase subunit gamma: fdoI (VC76_07460).
  L-Aspartate 4-semialdehyde <=> (2S,4S)-4-Hydroxy-2,3,4,5-tetrahydrodipicolinate. L-Aspartate 4-semialdehyde + Pyruvate <=> (2S,4S)-4-Hydroxy-2,3,4,5-tetrahydrodipicolinate + H2O (R10147, EC 4.3.3.7). Catalysed by 4-hydroxy-tetrahydrodipicolinate synthase: dapA_2 (VC76_03915).
  5-Hydroxyisourate <=> 5-Hydroxy-2-oxo-4-ureido-2,5-dihydro-1H-imidazole-5-carboxylate. 5-Hydroxyisourate + H2O <=> 5-Hydroxy-2-oxo-4-ureido-2,5-dihydro-1H-imidazole-5-carboxylate (R06601, EC 3.5.2.17). Catalysed by 5-hydroxyisourate hydrolase: hiuH (VC76_03510).
  Ammonia <=> L-Glutamine. ATP + L-Glutamate + Ammonia <=> ADP + Orthophosphate + L-Glutamine (R00253, EC 6.3.1.2). Catalysed by glutamine synthetase: glnA (VC76_03430).
  3'-Phosphoadenylyl sulfate <=> Adenylyl sulfate. 3'-Phosphoadenylyl sulfate + H2O <=> Adenylyl sulfate + Orthophosphate (R00508, EC 3.1.3.7). Catalysed by 3'(2'), 5'-bisphosphate nucleotidase: cysQ (VC76_08345).
  D-Glucose 1-phosphate <=> UDP-glucose. UTP + D-Glucose 1-phosphate <=> Diphosphate + UDP-glucose (R00289, EC 2.7.7.9). Catalysed by UTP--glucose-1-phosphate uridylyltransferase: gtaB (VC76_07580).
  O-Phospho-L-serine <=> L-Serine. O-Phospho-L-serine + H2O <=> L-Serine + Orthophosphate (R00582, EC 3.1.3.3). Catalysed by phosphoserine phosphatase: serB (VC76_01465).
  Ethanol <=> Acetaldehyde. Ethanol + NADP+ <=> Acetaldehyde + NADPH + H+ (R00746, EC 1.1.1.2). Catalysed by alcohol dehydrogenase (NADP+): adhA (VC76_07650).
  D-Fructose 1-phosphate <=> Glycerone phosphate. D-Fructose 1-phosphate <=> Glycerone phosphate + D-Glyceraldehyde (R02568, EC 4.1.2.13). Catalysed by fructose-bisphosphate aldolase, class II: fba.
  D-Glucose 1-phosphate <=> alpha-D-Glucose 6-phosphate (R00959, EC 5.4.2.2). Catalysed by phosphomannomutase / phosphoglucomutase: algC (VC76_07035).
  L-Homoserine <=> O-Phospho-L-homoserine. ATP + L-Homoserine <=> ADP + O-Phospho-L-homoserine (R01771, EC 2.7.1.39). Catalysed by homoserine kinase: thrB (VC76_08065).
  O-Phospho-L-homoserine <=> L-Threonine. O-Phospho-L-homoserine + H2O <=> L-Threonine + Orthophosphate (R01466, EC 4.2.3.1). Catalysed by threonine synthase: thrC (VC76_03945).
  L-Homoserine <=> L-Aspartate 4-semialdehyde. L-Homoserine + NAD+ <=> L-Aspartate 4-semialdehyde + NADH + H+ (R01773, EC 1.1.1.3). Catalysed by homoserine dehydrogenase: hom (VC76_07985).
  L-Homoserine <=> L-Aspartate 4-semialdehyde. L-Homoserine + NADP+ <=> L-Aspartate 4-semialdehyde + NADPH + H+ (R01775, EC 1.1.1.3). Catalysed by homoserine dehydrogenase: hom.
  L-Homoserine <=> O-Succinyl-L-homoserine. Succinyl-CoA + L-Homoserine <=> CoA + O-Succinyl-L-homoserine (R01777, EC 2.3.1.46). Catalysed by homoserine O-succinyltransferase/O-acetyltransferase: metA (VC76_08590).
  (S)-Lactaldehyde <=> (S)-Lactate. (S)-Lactaldehyde + NAD+ + H2O <=> (S)-Lactate + NADH + H+ (R01446, EC 1.2.1.22). Catalysed by lactaldehyde dehydrogenase / glycolaldehyde dehydrogenase: aldA.
  (S)-Lactate <=> Pyruvate. (S)-Lactate + NAD+ <=> Pyruvate + NADH + H+ (R00703, EC 1.1.1.27). Catalysed by L-lactate dehydrogenase: ldh (VC76_05735).
  Trimethylamine N-oxide <=> Trimethylamine. Trimethylamine + 2 Ferricytochrome c + H2O <=> Trimethylamine N-oxide + 2 Ferrocytochrome c + 2 H+ (R02560, EC 1.7.2.3). Catalysed by trimethylamine-N-oxide reductase (cytochrome c): dmsA (VC76_01090).
  N-Succinyl-LL-2,6-diaminoheptanedioate <=> LL-2,6-Diaminoheptanedioate. N-Succinyl-LL-2,6-diaminoheptanedioate + H2O <=> Succinate + LL-2,6-Diaminoheptanedioate (R02734, EC 3.5.1.18). Catalysed by succinyl-diaminopimelate desuccinylase: dapE (VC76_05105).
  LL-2,6-Diaminoheptanedioate <=> meso-2,6-Diaminoheptanedioate (R02735, EC 5.1.1.7). Catalysed by diaminopimelate epimerase: dapF (VC76_07550).
  meso-2,6-Diaminoheptanedioate <=> L-Lysine. meso-2,6-Diaminoheptanedioate <=> L-Lysine + CO2 (R00451, EC 4.1.1.20). Catalysed by diaminopimelate decarboxylase: lysA (VC76_01660).
  D-Allose 6-phosphate <=> D-Allulose 6-phosphate (R09030, EC 5.3.1.6). Catalysed by ribose 5-phosphate isomerase B: rpiB.
  O-Phospho-L-serine <=> 3-Phosphonooxypyruvate. O-Phospho-L-serine + 2-Oxoglutarate <=> 3-Phosphonooxypyruvate + L-Glutamate (R04173, EC 2.6.1.52). Catalysed by phosphoserine aminotransferase: serC (VC76_01735).
  2,3,4,5-Tetrahydrodipicolinate <=> (2S,4S)-4-Hydroxy-2,3,4,5-tetrahydrodipicolinate. 2,3,4,5-Tetrahydrodipicolinate + NAD+ + H2O <=> (2S,4S)-4-Hydroxy-2,3,4,5-tetrahydrodipicolinate + NADH + H+ (R04198, EC 1.17.1.8). Catalysed by 4-hydroxy-tetrahydrodipicolinate reductase: dapB (VC76_01110).
  2,3,4,5-Tetrahydrodipicolinate <=> (2S,4S)-4-Hydroxy-2,3,4,5-tetrahydrodipicolinate. 2,3,4,5-Tetrahydrodipicolinate + NADP+ + H2O <=> (2S,4S)-4-Hydroxy-2,3,4,5-tetrahydrodipicolinate + NADPH + H+ (R04199, EC 1.17.1.8). Catalysed by 4-hydroxy-tetrahydrodipicolinate reductase: dapB.
  2,3,4,5-Tetrahydrodipicolinate <=> N-Succinyl-2-L-amino-6-oxoheptanedioate. Succinyl-CoA + 2,3,4,5-Tetrahydrodipicolinate + H2O <=> CoA + N-Succinyl-2-L-amino-6-oxoheptanedioate (R04365, EC 2.3.1.117). Catalysed by 2,3,4,5-tetrahydropyridine-2,6-dicarboxylate N-succinyltransferase: dapD (VC76_00830).
  N-Succinyl-LL-2,6-diaminoheptanedioate <=> N-Succinyl-2-L-amino-6-oxoheptanedioate. N-Succinyl-LL-2,6-diaminoheptanedioate + 2-Oxoglutarate <=> N-Succinyl-2-L-amino-6-oxoheptanedioate + L-Glutamate (R04475, EC 2.6.1.17). Catalysed by acetylornithine/N-succinyldiaminopimelate aminotransferase: argD (VC76_01190).
  Phenylacetonitrile <=> Phenylacetic acid. Phenylacetonitrile + 2 H2O <=> Phenylacetic acid + Ammonia (R07855, EC 3.5.5.1). Catalysed by nitrilase: VC76_05160.
  Benzonitrile <=> Benzoate. Benzonitrile + 2 H2O <=> Benzoate + Ammonia (R05591, EC 3.5.5.1). Catalysed by nitrilase: VC76_05160.
  2-Dehydro-3-deoxy-L-fuconate <=> (S)-Lactaldehyde. 2-Dehydro-3-deoxy-L-fuconate <=> Pyruvate + (S)-Lactaldehyde (R13181, EC 4.1.2.64). Catalysed by 2-dehydro-3-deoxy-L-fuconate aldolase: dapA_1 (VC76_02535).
  beta-L-Fucopyranose <=> L-Fucono-1,5-lactone. beta-L-Fucopyranose + NADP+ <=> L-Fucono-1,5-lactone + NADPH + H+ (R13105, EC 1.1.1.435). Catalysed by L-fucose dehydrogenase: ped (VC76_02555).

Name of this pathway: Microbial metabolism in diverse environments - Campylobacter coli FB1
KEGG pathway ccof01120
Class: Pathway map

## Modules complete in this genome
  Pentose phosphate pathway, non-oxidative phase, fructose-6P => ribose-5P (M00007)
  Dissimilatory nitrate reduction, nitrate => ammonia (M00530)
  Phosphate acetyltransferase-acetate kinase pathway, acetyl-CoA => acetate (M00579)
